Alanine and Aspartate Metabolism in an organism or community that the file does not name
Subsystem of GCF_042849295.1 (pascalaldo/bigg_models_data), a genome-scale metabolic model of an organism or community that the file does not name. It holds 9 reactions and 16 genes.
The model file names no subsystems; reactions are grouped by the subsystem or pathway that their identifiers have in BiGG, VMH, KEGG or MetaCyc, so a group may be only a fragment of its pathway.

1. Alanine racemase (ALAR), EC 5.1.1.1
   L-Alanine <-> D-Alanine  (cytosol)
   Genes: CLOINNGCF_042849295_00915 or CLOINNGCF_042849295_09100 or CLOINNGCF_042849295_10770 or CLOINNGCF_042849295_12855

2. L-alanine transaminase (ALATA_L), EC 2.6.1.2
   2-Oxoglutarate + L-Alanine <-> L-Glutamate + Pyruvate  (cytosol)
   Genes: CLOINNGCF_042849295_14680 or CLOINNGCF_042849295_19150

3. Aspartate transaminase (ASPTA), EC 2.6.1.1
   2-Oxoglutarate + L-Aspartate <-> L-Glutamate + Oxaloacetate  (cytosol)
   Genes: CLOINNGCF_042849295_05260 or CLOINNGCF_042849295_13005

4. E L-alanine-alpha-keto acid aminotransferase (ASPTA6), EC 2.6.1.12
   L-Alanine + Oxaloacetate <-> L-Aspartate + Pyruvate  (cytosol)
   Genes: CLOINNGCF_042849295_07630

5. Asparagine synthase (glutamine-hydrolysing) (ASNS1), EC 6.3.5.4
   L-Aspartate + ATP + L-Glutamine + H2O -> AMP + L-Asparagine + L-Glutamate + H+ + Diphosphate  (cytosol)
   Genes: CLOINNGCF_042849295_04125 or CLOINNGCF_042849295_04875 or CLOINNGCF_042849295_18160

6. L-asparaginase (ASNN), EC 3.5.1.1, 3.5.1.38, 3.5.5.4
   L-Asparagine + H2O -> L-Aspartate + Ammonium  (cytosol)
   Genes: CLOINNGCF_042849295_04125 or CLOINNGCF_042849295_08130

7. Asparagine synthetase (ASNS2), EC 6.3.1.1, 6.3.5.4
   L-Aspartate + ATP + Ammonium -> AMP + L-Asparagine + H+ + Diphosphate  (cytosol)
   Genes: CLOINNGCF_042849295_06405

8. Aspartate racemase (ASPR), EC 5.1.1.13
   D-Aspartate <-> L-Aspartate  (cytosol)
   Genes: CLOINNGCF_042849295_17015

9. L-aspartase (ASPT), EC 4.3.1.1
   L-Aspartate -> Fumarate + Ammonium  (cytosol)
   Genes: CLOINNGCF_042849295_04930